# Starch and sucrose metabolism - Alteromonas sp. 76-1
KEGG pathway alte00500
Organism: Alteromonas sp. 76-1 (Prokaryotes > Bacteria > other Gammaproteobacteria > Alteromonas)
The steps and any description are KEGG's general ones. This genome's genes are matched to them by orthology.
Only part of this genome's gene assignments is listed here.
Class: Metabolism > Carbohydrate metabolism

Reactions
D-Glucose 1-phosphate => ADP-glucose. ATP + D-Glucose 1-phosphate <=> Diphosphate + ADP-glucose (R00948, EC 2.7.7.27). Catalysed by glucose-1-phosphate adenylyltransferase: ALT761_02970.
ADP-glucose => Amylose. ADP-glucose + Amylose <=> ADP + Amylose (R02421, EC 2.4.1.21). Catalysed by starch synthase: ALT761_00293.
Starch => D-Glucose 1-phosphate. Starch + Orthophosphate <=> Amylose + D-Glucose 1-phosphate (R02111, EC 2.4.1.1). Catalysed by glycogen phosphorylase: ALT761_01477; 4-alpha-glucanotransferase: ALT761_02489.
Cellobiose => D-Glucose. Cellobiose + H2O <=> 2 D-Glucose (R00306, EC 3.2.1.21). Catalysed by beta-glucosidase: ALT761_00808, ALT761_03834.
Cellodextrin => Cellobiose + D-Glucose. Cellodextrin + (n-2) H2O <=> (n-2) D-Glucose + Cellobiose (R02887, EC 3.2.1.21). Catalysed by beta-glucosidase: ALT761_00808, ALT761_03834.
Maltose => D-Glucose + Amylose. Amylose + n D-Glucose <=> n Maltose (R05196, EC 2.4.1.25). Catalysed by 4-alpha-glucanotransferase: ALT761_02489.
D-Fructose => D-Fructose 6-phosphate. ATP + D-Fructose <=> ADP + D-Fructose 6-phosphate (R00760, EC 2.7.1.4). Catalysed by fructokinase: ALT761_03776.
beta-D-Glucoside => D-Glucose. beta-D-Glucoside + H2O <=> D-Glucose + ROH (R03527, EC 3.2.1.21). Catalysed by beta-glucosidase: ALT761_00808, ALT761_03834.

Modules complete in this genome
Glycogen degradation, glycogen => glucose-6P (M00855)
Glycogen biosynthesis, glucose-1P => glycogen/starch (M00854)
